ATP biosynthesis in an organism or community that the file does not name
Subsystem of 376_genome (pavan-kumar-s/community_modelling), a genome-scale metabolic model of an organism or community that the file does not name. It holds 3 reactions and 23 genes.

1. ATP phosphohydrolase (protein-secreting) (rxn00062_c0), EC 7.1.2.2, 3.6.3.14
   H2O + ATP → H+ + ADP + Phosphate  (cytosol)
   Genes: (NODE_1_881653_883485 or NODE_1_218065_219621 or NODE_1_1935826_1934459 or NODE_2_592599_591334 or NODE_3_549523_547784 or NODE_3_547668_546061 or NODE_4_368924_367368 or NODE_5_164674_165885 or NODE_6_61246_63051 or NODE_7_370037_368319 or NODE_7_271953_272726) and (NODE_2_400216_398390 or NODE_3_627232_625481 or NODE_3_217136_215598 or NODE_3_621512_621051) and (NODE_3_625442_624132 or NODE_3_221978_220545) and NODE_3_215441_214551 and NODE_3_624006_623413 and NODE_3_628694_628107 and (NODE_3_428201_425403 or NODE_5_207974_205227) and NODE_6_397413_398156

2. F(1)-ATPase (rxn08173_c0), EC 7.1.2.2, 3.6.3.14
   ADP [cytosol] + Phosphate [cytosol] + 4 H+ [extracellular space] → 3 H+ [cytosol] + H2O [cytosol] + ATP [cytosol]
   Genes: (NODE_2_400216_398390 or NODE_3_627232_625481 or NODE_3_217136_215598 or NODE_3_621512_621051) and (NODE_3_625442_624132 or NODE_3_221978_220545) and NODE_3_215441_214551 and NODE_3_624006_623413 and NODE_3_628694_628107 and NODE_7_271953_272726

3. ATP synthase (three protons for one ATP) (rxn13766_c0), EC 7.1.2.2, 3.6.3.14
   2 H+ [cytosol] + H2O [cytosol] + ATP [cytosol] → ADP [cytosol] + Phosphate [cytosol] + 3 H+ [extracellular space]
   Genes: (NODE_2_400216_398390 or NODE_3_627232_625481 or NODE_3_217136_215598 or NODE_3_621512_621051) and (NODE_3_625442_624132 or NODE_3_221978_220545) and NODE_3_215441_214551 and NODE_3_624006_623413 and NODE_3_628694_628107 and NODE_7_271953_272726